One subsystem of Alcanivorax-pacificus (paromita98/RECONSTRUCTION-OF-GENOME-SCALE-METABOLIC-MODEL), a genome-scale metabolic model of Isoalcanivorax pacificus: 4 reactions and 3 genes.

1. pyruvate:thiamin diphosphate acetaldehydetransferase (decarboxylating), EC 1.2.4.1
   H+ + Pyruvate + TPP → CO2 + 2-Hydroxyethyl-ThPP  (cytosol)
   Genes: (NZ_CP004387_1_1315113_1313485 or NZ_CP004387_1_705470_707179) and NZ_CP004387_1_707182_707664
   KEGG R00014; MetaNetX MNXR102428

2. rxn00544, EC 4.1.1.1
   TPP + Acetaldehyde ⇌ 2-Hydroxyethyl-ThPP  (cytosol)
   KEGG R00755; MetaNetX MNXR102421

3. pyruvate carboxy-lyase (acetaldehyde-forming), EC 4.1.1.1
   H+ + Pyruvate → CO2 + Acetaldehyde  (cytosol)
   KEGG R00224; MetaNetX MNXR103379

4. 4-Methyl-2-oxopentanoate decarboxylase, EC 4.1.1.1
   H+ + 4MOP → CO2 + 3-Methylbutanal  (cytosol)
   MetaNetX MNXR95033

Subsystem: pyruvate fermentation to acetoin III